Vitamin A Metabolism in Homo sapiens
Subsystem of iCEM (opencobra/cobratoolbox), a genome-scale metabolic model of Homo sapiens. It holds 18 reactions and 11 genes.

1. Retinyl ester hydrolase, extracellular
   H2O + fatty acid retinol → H+ + R total 2 position + All-trans-Retinol  (extracellular space)

2. Lecithin retinol acyltransferase
   Phosphatidylcholine + All-trans-Retinol → lysophosphatidylcholine + fatty acid retinol  (cytosol)
   Genes: LRAT

3. Retinyl ester hydrolase
   H2O + fatty acid retinol → H+ + R total 2 position + All-trans-Retinol  (cytosol)
   Genes: PNPLA4

4. Retinol dehydrogenase (all-trans), EC 1.1.1.1, 1.1.1.105
   NAD+ + All-trans-Retinol ⇌ H+ + NADH + All-trans-Retinal  (cytosol)
   Genes: (RDH5) or (RDH16)

5. Retinal isomerase (11-cis), EC 5.2.1.3
   All-trans-Retinal ⇌ 11-cis-retinal  (cytosol)

6. Retinol dehydrogenase (11-cis,NADH), EC 1.1.1.315
   NAD+ + 11-cis-retinol ⇌ H+ + NADH + 11-cis-retinal  (cytosol)
   Genes: RDH5

7. Retinal isomerase (9-cis)
   All-trans-Retinal ⇌ all-trans-retinal  (cytosol)

8. Retinol dehydrogenase (9-cis,NADH), EC 1.1.1.315
   NAD+ + 9-cis-retinol ⇌ H+ + NADH + all-trans-retinal  (cytosol)
   Genes: RDH5

9. Retinol dehydrogenase (all-trans,NADPH), EC 1.1.1.-, 1.1.1.300
   NADP+ + All-trans-Retinol → H+ + NADPH + All-trans-Retinal  (cytosol)
   Genes: (RDH10) or (RDH13) or (RDH12) or (RDH11) or (SDR16C5) or (RDH14) or (RDH8)

10. Retinol acyltransferase
   R total 2 coenzyme A + All-trans-Retinol → CoA + fatty acid retinol  (cytosol)

11. Retinol isomerase (11-cis), EC 5.2.1.7
   All-trans-Retinol ⇌ 11-cis-retinol  (cytosol)

12. Lecithin retinol acyltransferase (11-cis)
   Phosphatidylcholine + 11-cis-retinol → lysophosphatidylcholine + fatty acid 11-cis-retinol  (cytosol)

13. Retinyl ester hydrolase (11-cis)
   H2O + fatty acid 11-cis-retinol → H+ + R total 2 position + 11-cis-retinol  (cytosol)

14. Retinol dehydrogenase (11-cis,NADPH), EC 1.1.1.-
   NADP+ + 11-cis-retinol → H+ + NADPH + 11-cis-retinal  (cytosol)
   Genes: (RDH13) or (RDH12) or (RDH11) or (RDH14) or (SDR16C5)

15. Retinol isomerase (9-cis)
   All-trans-Retinol ⇌ 9-cis-retinol  (cytosol)

16. Lecithin retinol acyltransferase (9-cis)
   Phosphatidylcholine + 9-cis-retinol → lysophosphatidylcholine + fatty acid 9-cis-retinol  (cytosol)

17. Retinyl ester hydrolase (9-cis)
   H2O + fatty acid 9-cis-retinol → H+ + R total 2 position + 9-cis-retinol  (cytosol)

18. Retinol dehydrogenase (9-cis,NADPH), EC 1.1.1.-
   NADP+ + 9-cis-retinol → H+ + NADPH + all-trans-retinal  (cytosol)
   Genes: (SDR16C5) or (RDH13) or (RDH12) or (RDH11) or (RDH14) or (RDH8)